1,4-dichlorobenzene degradation in Brevundimonas naejangsanensis
Subsystem of Brevundimonas-naejangsanensis (paromita98/RECONSTRUCTION-OF-GENOME-SCALE-METABOLIC-MODEL), a genome-scale metabolic model of Brevundimonas naejangsanensis. It holds 19 reactions and 6 genes.

reaction | equation | compartment | EC | gene rule | PMID
4-Carboxymethylenebut-2-en-4-olide lactonohydrolase | H2O + 4-Carboxymethylenebut-2-en-4-olide → H+ + Maleylacetate | cytosol | 3.1.1.45 | NZ_CP032707_1_1204299_1203589 | -
3-oxoadipate:NAD+ oxidoreductase | H+ + NADH + Maleylacetate → NAD + 3-Oxoadipate | cytosol | 1.3.1.32 | NZ_CP032707_1_1326563_1327969 or NZ_CP032707_1_153547_152096 or NZ_CP032707_1_1634255_1632834 or NZ_CP032707_1_2027115_2025856 | -
3-oxoadipate:NADP+ oxidoreductase | H+ + NADPH + Maleylacetate → NADP + 3-Oxoadipate | cytosol | 1.3.1.32 | NZ_CP032707_1_1326563_1327969 or NZ_CP032707_1_153547_152096 or NZ_CP032707_1_1634255_1632834 or NZ_CP032707_1_2027115_2025856 | -
5-fluoromuconolactone lactonohydrolase | H2O + 5-Fluoromuconolactone ⇌ 2 H+ + Maleylacetate + F- | cytosol | 3.1.1.45 | NZ_CP032707_1_1204299_1203589 | -
4-fluoromuconolactone lactonohydrolase | H2O + 4-Fluoromuconolactone ⇌ 2 H+ + Maleylacetate + F- | cytosol | 3.1.1.45 | NZ_CP032707_1_1204299_1203589 | -
2,4-Dichloro-2,5-dihydro-5-oxofuran-2-acetate lyase (decyclizing) | 3,5-Dichloro-2,5-dihydro-2-oxofuran-5-acetate ⇌ H+ + 2,4-Dichloro-cis,cis-muconate | cytosol | 5.5.1.11 | NZ_CP032707_1_1314157_1315272 | -
rxn03694 | 2,4-Dichloro-cis,cis-muconate ⇌ Cl- + trans-2-Chlorodienelactone | cytosol | 5.5.1.11 | NZ_CP032707_1_1314157_1315272 | -
Protoanemonin lactonohydrolase | H2O + Protoanemonin → H+ + cis-Acetylacrylate | cytosol | 3.1.1.45 | NZ_CP032707_1_1204299_1203589 | -
rxn03801 | H2O + cis-2-Chlorodienelactone → H+ + 2-Chloromaleylacetate | cytosol | 3.1.1.45 | NZ_CP032707_1_1204299_1203589 | -
rxn04646 | H+ + O2 + NADH + Trichlorobenzene A → NAD + 3,4,6-Trichloro-cis-1,2-dihydroxycyclohexa-3,5-diene | cytosol | 1.14.12.26 | - | -
4-carboxymethylenebut-2-en-4-olide lactonohydrolase | H2O + 2,5-Dichloro-carboxymethylenebut-2-en-4-olide → H+ + 2,5-Dichloro-4-oxohex-2-enedioate | cytosol | 3.1.1.45 | NZ_CP032707_1_1204299_1203589 | -
4-carboxymethylenebut-2-en-4-olide lactonohydrolase | H2O + trans-4-Carboxymethylenebut-2-en-4-olide → H+ + Maleylacetate | cytosol | 3.1.1.45 | NZ_CP032707_1_1204299_1203589 | -
rxn04671 | H+ + O2 + NADH + Chlorobenzene → NAD + 3-Chloro-cis-1,2-dihydroxycyclohexa-3,5-diene | cytosol | 1.14.12.26 | - | -
2,3,5-trichlorodienelactone lactonohydrolase | H2O + 2,3,5-Trichlorodienelactone → H+ + 2,3,5-Trichloromaleylacetate | cytosol | 3.1.1.45 | NZ_CP032707_1_1204299_1203589 | -
dienelactone hydrolase | H2O + 3-Chloro-2-methyldienelactone → H+ + 3-Chloro-2-methylmaleylacetate | cytosol | 3.1.1.45 | NZ_CP032707_1_1204299_1203589 | -
dienelactone hydrolase | H2O + 2-Chloro-5-methyl-cis-dienelactone → H+ + 2-Chloro-5-methylmaleylacetate | cytosol | 3.1.1.45 | NZ_CP032707_1_1204299_1203589 | -
maleylacetate reductase | H+ + NADH + 5-Methylmaleylacetate → NAD + 2-Methyl-3-oxoadipate | cytosol | 1.3.1.32 | NZ_CP032707_1_1326563_1327969 or NZ_CP032707_1_153547_152096 or NZ_CP032707_1_1634255_1632834 or NZ_CP032707_1_2027115_2025856 | -
RXN-9853 | H+ + O2 + NADH + 1,3-Dichlorobenzene → NAD + (1R,2S)-3,5-dichlorocyclohexa-3,5-diene-1,2-diol | cytosol | 1.14.12.26 | - | -
RXN-9878 | H+ + O2 + NADH + o-Dichlorobenzene → NAD + (1R,2S)-3,4-dichlorocyclohexa-3,5-diene-1,2-diol | cytosol | 1.14.12.26 | - | -

Genes: NZ_CP032707_1_1326563_1327969, NZ_CP032707_1_153547_152096, NZ_CP032707_1_1634255_1632834, NZ_CP032707_1_2027115_2025856, NZ_CP032707_1_1204299_1203589, NZ_CP032707_1_1314157_1315272